Inner Membrane in an organism or community that the file does not name
Subsystem of iECB_1328 (pascalaldo/bigg_models_data), a genome-scale metabolic model of an organism or community that the file does not name. It holds 5 reactions and 1 gene.

reaction | equation | compartment | EC | gene rule | PMID
MMETt2pp: S-methylmethionine permease (periplasm) | H+ [periplasm] + S-Methyl-L-methionine [periplasm] -> H+ [cytosol] + S-Methyl-L-methionine [cytosol] | several | - | - | -
XTSNt2rpp: Xanthosine transport via proton symport (periplasm) | H+ [periplasm] + Xanthosine [periplasm] <-> H+ [cytosol] + Xanthosine [cytosol] | several | - | - | -
URIt2rpp: uridine transport in via proton symport; reversible (periplasm) | H+ [periplasm] + Uridine [periplasm] <-> H+ [cytosol] + Uridine [cytosol] | several | - | - | -
INDOLEt2pp: Indole transport via proton symport; irreversible (periplasm) | H+ [cytosol] + Indole [cytosol] -> H+ [periplasm] + Indole [periplasm] | several | - | ECB_00414 | -
CYTDt2rpp: cytidine transport in via proton symport; reversible (periplasm) | H+ [periplasm] + Cytidine [periplasm] <-> H+ [cytosol] + Cytidine [cytosol] | several | - | - | -